v1 (niazchebuet/mazie_CH): Streptomycin biosynthesis
Organism: Zea mays
11 reactions and 44 genes.
The model file names no subsystems; reactions are grouped by the subsystem or pathway that their identifiers have in BiGG, VMH, KEGG or MetaCyc, so a group may be only a fragment of its pathway.

1. ATP D-glucose 6-phosphotransferase (R00299[c])
   ATP + Alpha-Glucose → ADP + Alpha-Glc-6-P  ( Bundle sheath cytosol)

2. ATP D-glucose 6-phosphotransferase (R00299[d])
   ATP + Alpha-Glucose → ADP + Alpha-Glc-6-P  ( Mesophyll cytosol)

3. dTTP alpha-D-glucose-1-phosphate thymidylyltransferase (R02328[c])
   dTTP + D-Glucose 1-Phosphate ⇌ Diphosphate + dTDP-D-Glucose  ( Bundle sheath cytosol)

4. dTDPglucose 4,6-hydro-lyase (R06513[c])
   dTDP-D-Glucose ⇌ H2O + 4,6-Dideoxy-4-Oxo-dTDP-D-Glucose  ( Bundle sheath cytosol)
   Genes: LOC100191862 or LOC100273781

5. dTTP alpha-D-glucose-1-phosphate thymidylyltransferase (R02328[d])
   dTTP + D-Glucose 1-Phosphate ⇌ Diphosphate + dTDP-D-Glucose  ( Mesophyll cytosol)

6. dTDPglucose 4,6-hydro-lyase (R06513[d])
   dTDP-D-Glucose ⇌ H2O + 4,6-Dideoxy-4-Oxo-dTDP-D-Glucose  ( Mesophyll cytosol)
   Genes: LOC100191862 or LOC100273781

7. dTDP-6-deoxy-L-mannose NADP+ 4-oxidoreductase (R02777[n])
   NADP + dTDP-6-Deoxy-L-Mannose ⇌ H+ + NADPH + dTDP-4-Dehydro-6-Deoxy-Beta-L-Mannose  ( Mesophyll mitochondria)
   Genes: sm1 or GRMZM5G878607 or sm1 or LOC103647545 or sm1 or LOC100383103 or sm1 or LOC100274888 or sm1 or LOC103637966 or sm1 or LOC103638108 or sm1 or LOC100283867 or sm1 or LOC100383292 or sm1 or LOC100273781 or sm1 or LOC100285088 or sm1 or LOC100193447 or sm1 or LOC103639352 or sm1 or LOC100272553 or sm1 or LOC103636518 or sm1 or LOC100283489 or sm1 or LOC103634175 or sm1 or LOC100280936 or sm1 or LOC100193772 or sm1 or LOC103630226 or sm1 or LOC100286359 or sm1 or LOC100193755 or sm1 or LOC100274751 or sm1 or LOC100282690 or sm1 or LOC100284132 or sm1 or LOC100284577 or sm1 or LOC732831 or sm1 or LOC100279339 or sm1 or LOC100284854 or sm1 or LOC100280696 or sm1 or GRMZM2G170336 or sm1 or LOC100191862 or sm1 or LOC103634467 or sm1 or LOC100304323 or sm1 or LOC542127 or sm1 or LOC100283692 or sm1 or LOC103642738 or sm1 or LOC103645214 or sm1 or LOC100284107 or sm1 or LOC100284107 or sm1 or LOC109942298 or GRMZM5G878607 or LOC103647545 or GRMZM5G878607 or LOC100383103 or GRMZM5G878607 or LOC100274888 or GRMZM5G878607 or LOC103637966 or GRMZM5G878607 or LOC103638108 or GRMZM5G878607 or LOC100283867 or GRMZM5G878607 or LOC100383292 or GRMZM5G878607 or LOC100273781 or GRMZM5G878607 or LOC100285088 or GRMZM5G878607 or LOC100193447 or GRMZM5G878607 or LOC103639352 or GRMZM5G878607 or LOC100272553 or GRMZM5G878607 or LOC103636518 or GRMZM5G878607 or LOC100283489 or GRMZM5G878607 or LOC103634175 or GRMZM5G878607 or LOC100280936 or GRMZM5G878607 or LOC100193772 or GRMZM5G878607 or LOC103630226 or GRMZM5G878607 or LOC100286359 or GRMZM5G878607 or LOC100193755 or GRMZM5G878607 or LOC100274751 or GRMZM5G878607 or LOC100282690 or GRMZM5G878607 or LOC100284132 or GRMZM5G878607 or LOC100284577 or GRMZM5G878607 or LOC732831 or GRMZM5G878607 or LOC100279339 or GRMZM5G878607 or LOC100284854 or GRMZM5G878607 or LOC100280696 or GRMZM5G878607 or GRMZM2G170336 or GRMZM5G878607 or LOC100191862 or GRMZM5G878607 or LOC103634467 or GRMZM5G878607 or LOC100304323 or GRMZM5G878607 or LOC542127 or GRMZM5G878607 or LOC100283692 or GRMZM5G878607 or LOC103642738 or GRMZM5G878607 or LOC103645214 or GRMZM5G878607 or LOC100284107 or GRMZM5G878607 or LOC100284107 or GRMZM5G878607 or LOC109942298 or LOC103647545 or LOC100383103 or LOC103647545 or LOC100274888 or LOC103647545 or LOC103637966 or LOC103647545 or LOC103638108 or LOC103647545 or LOC100283867 or LOC103647545 or LOC100383292 or LOC103647545 or LOC100273781 or LOC103647545 or LOC100285088 or LOC103647545 or LOC100193447 or LOC103647545 or LOC103639352 or LOC103647545 or LOC100272553 or LOC103647545 or LOC103636518 or LOC103647545 or LOC100283489 or LOC103647545 or LOC103634175 or LOC103647545 or LOC100280936 or LOC103647545 or LOC100193772 or LOC103647545 or LOC103630226 or LOC103647545 or LOC100286359 or LOC103647545 or LOC100193755 or LOC103647545 or LOC100274751 or LOC103647545 or LOC100282690 or LOC103647545 or LOC100284132 or LOC103647545 or LOC100284577 or LOC103647545 or LOC732831 or LOC103647545 or LOC100279339 or LOC103647545 or LOC100284854 or LOC103647545 or LOC100280696 or LOC103647545 or GRMZM2G170336 or LOC103647545 or LOC100191862 or LOC103647545 or LOC103634467 or LOC103647545 or LOC100304323 or LOC103647545 or LOC542127 or LOC103647545 or LOC100283692 or LOC103647545 or LOC103642738 or LOC103647545 or LOC103645214 or LOC103647545 or LOC100284107 or LOC103647545 or LOC100284107 or LOC103647545 or LOC109942298 or LOC100383103 or LOC100274888 or LOC100383103 or LOC103637966 or LOC100383103 or LOC103638108 or LOC100383103 or LOC100283867 or LOC100383103 or LOC100383292 or LOC100383103 or LOC100273781 or LOC100383103 or LOC100285088 or LOC100383103 or LOC100193447 or LOC100383103 or LOC103639352 or LOC100383103 or LOC100272553 or LOC100383103 or LOC103636518 or LOC100383103 or LOC100283489 or LOC100383103 or LOC103634175 or LOC100383103 or LOC100280936 or LOC100383103 or LOC100193772 or LOC100383103 or LOC103630226 or LOC100383103 or LOC100286359 or LOC100383103 or LOC100193755 or LOC100383103 or LOC100274751 or LOC100383103 or LOC100282690 or LOC100383103 or LOC100284132 or LOC100383103 or LOC100284577 or LOC100383103 or LOC732831 or LOC100383103 or LOC100279339 or LOC100383103 or LOC100284854 or LOC100383103 or LOC100280696 or LOC100383103 or GRMZM2G170336 or LOC100383103 or LOC100191862 or LOC100383103 or LOC103634467 or LOC100383103 or LOC100304323 or LOC100383103 or LOC542127 or LOC100383103 or LOC100283692 or LOC100383103 or LOC103642738 or LOC100383103 or LOC103645214 or LOC100383103 or LOC100284107 or LOC100383103 or LOC100284107 or LOC100383103 or LOC109942298 or LOC100274888 or LOC103637966 or LOC100274888 or LOC103638108 or LOC100274888 or LOC100283867 or LOC100274888 or LOC100383292 or LOC100274888 or LOC100273781 or LOC100274888 or LOC100285088 or LOC100274888 or LOC100193447 or LOC100274888 or LOC103639352 or LOC100274888 or LOC100272553 or LOC100274888 or LOC103636518 or LOC100274888 or LOC100283489 or LOC100274888 or LOC103634175 or LOC100274888 or LOC100280936 or LOC100274888 or LOC100193772 or LOC100274888 or LOC103630226 or LOC100274888 or LOC100286359 or LOC100274888 or LOC100193755 or LOC100274888 or LOC100274751 or LOC100274888 or LOC100282690 or LOC100274888 or LOC100284132 or LOC100274888 or LOC100284577 or LOC100274888 or LOC732831 or LOC100274888 or LOC100279339 or LOC100274888 or LOC100284854 or LOC100274888 or LOC100280696 or LOC100274888 or GRMZM2G170336 or LOC100274888 or LOC100191862 or LOC100274888 or LOC103634467 or LOC100274888 or LOC100304323 or LOC100274888 or LOC542127 or LOC100274888 or LOC100283692 or LOC100274888 or LOC103642738 or LOC100274888 or LOC103645214 or LOC100274888 or LOC100284107 or LOC100274888 or LOC100284107 or LOC100274888 or LOC109942298 or LOC103637966 or LOC103638108 or LOC103637966 or LOC100283867 or LOC103637966 or LOC100383292 or LOC103637966 or LOC100273781 or LOC103637966 or LOC100285088 or LOC103637966 or LOC100193447 or LOC103637966 or LOC103639352 or LOC103637966 or LOC100272553 or LOC103637966 or LOC103636518 or LOC103637966 or LOC100283489 or LOC103637966 or LOC103634175 or LOC103637966 or LOC100280936 or LOC103637966 or LOC100193772 or LOC103637966 or LOC103630226 or LOC103637966 or LOC100286359 or LOC103637966 or LOC100193755 or LOC103637966 or LOC100274751 or LOC103637966 or LOC100282690 or LOC103637966 or LOC100284132 or LOC103637966 or LOC100284577 or LOC103637966 or LOC732831 or LOC103637966 or LOC100279339 or LOC103637966 or LOC100284854 or LOC103637966 or LOC100280696 or LOC103637966 or GRMZM2G170336 or LOC103637966 or LOC100191862 or LOC103637966 or LOC103634467 or LOC103637966 or LOC100304323 or LOC103637966 or LOC542127 or LOC103637966 or LOC100283692 or LOC103637966 or LOC103642738 or LOC103637966 or LOC103645214 or LOC103637966 or LOC100284107 or LOC103637966 or LOC100284107 or LOC103637966 or LOC109942298 or LOC103638108 or LOC100283867 or LOC103638108 or LOC100383292 or LOC103638108 or LOC100273781 or LOC103638108 or LOC100285088 or LOC103638108 or LOC100193447 or LOC103638108 or LOC103639352 or LOC103638108 or LOC100272553 or LOC103638108 or LOC103636518 or LOC103638108 or LOC100283489 or LOC103638108 or LOC103634175 or LOC103638108 or LOC100280936 or LOC103638108 or LOC100193772 or LOC103638108 or LOC103630226 or LOC103638108 or LOC100286359 or LOC103638108 or LOC100193755 or LOC103638108 or LOC100274751 or LOC103638108 or LOC100282690 or LOC103638108 or LOC100284132 or LOC103638108 or LOC100284577 or LOC103638108 or LOC732831 or LOC103638108 or LOC100279339 or LOC103638108 or LOC100284854 or LOC103638108 or LOC100280696 or LOC103638108 or GRMZM2G170336 or LOC103638108 or LOC100191862 or LOC103638108 or LOC103634467 or LOC103638108 or LOC100304323 or LOC103638108 or LOC542127 or LOC103638108 or LOC100283692 or LOC103638108 or LOC103642738 or LOC103638108 or LOC103645214 or LOC103638108 or LOC100284107 or LOC103638108 or LOC100284107 or LOC103638108 or LOC109942298 or LOC100283867 or LOC100383292 or LOC100283867 or LOC100273781 or LOC100283867 or LOC100285088 or LOC100283867 or LOC100193447 or LOC100283867 or LOC103639352 or LOC100283867 or LOC100272553 or LOC100283867 or LOC103636518 or LOC100283867 or LOC100283489 or LOC100283867 or LOC103634175 or LOC100283867 or LOC100280936 or LOC100283867 or LOC100193772 or LOC100283867 or LOC103630226 or LOC100283867 or LOC100286359 or LOC100283867 or LOC100193755 or LOC100283867 or LOC100274751 or LOC100283867 or LOC100282690 or LOC100283867 or LOC100284132 or LOC100283867 or LOC100284577 or LOC100283867 or LOC732831 or LOC100283867 or LOC100279339 or LOC100283867 or LOC100284854 or LOC100283867 or LOC100280696 or LOC100283867 or GRMZM2G170336 or LOC100283867 or LOC100191862 or LOC100283867 or LOC103634467 or LOC100283867 or LOC100304323 or LOC100283867 or LOC542127 or LOC100283867 or LOC100283692 or LOC100283867 or LOC103642738 or LOC100283867 or LOC103645214 or LOC100283867 or LOC100284107 or LOC100283867 or LOC100284107 or LOC100283867 or LOC109942298 or LOC100383292 or LOC100273781 or LOC100383292 or LOC100285088 or LOC100383292 or LOC100193447 or LOC100383292 or LOC103639352 or LOC100383292 or LOC100272553 or LOC100383292 or LOC103636518 or LOC100383292 or LOC100283489 or LOC100383292 or LOC103634175 or LOC100383292 or LOC100280936 or LOC100383292 or LOC100193772 or LOC100383292 or LOC103630226 or LOC100383292 or LOC100286359 or LOC100383292 or LOC100193755 or LOC100383292 or LOC100274751 or LOC100383292 or LOC100282690 or LOC100383292 or LOC100284132 or LOC100383292 or LOC100284577 or LOC100383292 or LOC732831 or LOC100383292 or LOC100279339 or LOC100383292 or LOC100284854 or LOC100383292 or LOC100280696 or LOC100383292 or GRMZM2G170336 or LOC100383292 or LOC100191862 or LOC100383292 or LOC103634467 or LOC100383292 or LOC100304323 or LOC100383292 or LOC542127 or LOC100383292 or LOC100283692 or LOC100383292 or LOC103642738 or LOC100383292 or LOC103645214 or LOC100383292 or LOC100284107 or LOC100383292 or LOC100284107 or LOC100383292 or LOC109942298 or LOC100273781 or LOC100285088 or LOC100273781 or LOC100193447 or LOC100273781 or LOC103639352 or LOC100273781 or LOC100272553 or LOC100273781 or LOC103636518 or LOC100273781 or LOC100283489 or LOC100273781 or LOC103634175 or LOC100273781 or LOC100280936 or LOC100273781 or LOC100193772 or LOC100273781 or LOC103630226 or LOC100273781 or LOC100286359 or LOC100273781 or LOC100193755 or LOC100273781 or LOC100274751 or LOC100273781 or LOC100282690 or LOC100273781 or LOC100284132 or LOC100273781 or LOC100284577 or LOC100273781 or LOC732831 or LOC100273781 or LOC100279339 or LOC100273781 or LOC100284854 or LOC100273781 or LOC100280696 or LOC100273781 or GRMZM2G170336 or LOC100273781 or LOC100191862 or LOC100273781 or LOC103634467 or LOC100273781 or LOC100304323 or LOC100273781 or LOC542127 or LOC100273781 or LOC100283692 or LOC100273781 or LOC103642738 or LOC100273781 or LOC103645214 or LOC100273781 or LOC100284107 or LOC100273781 or LOC100284107 or LOC100273781 or LOC109942298 or LOC100285088 or LOC100193447 or LOC100285088 or LOC103639352 or LOC100285088 or LOC100272553 or LOC100285088 or LOC103636518 or LOC100285088 or LOC100283489 or LOC100285088 or LOC103634175 or LOC100285088 or LOC100280936 or LOC100285088 or LOC100193772 or LOC100285088 or LOC103630226 or LOC100285088 or LOC100286359 or LOC100285088 or LOC100193755 or LOC100285088 or LOC100274751 or LOC100285088 or LOC100282690 or LOC100285088 or LOC100284132 or LOC100285088 or LOC100284577 or LOC100285088 or LOC732831 or LOC100285088 or LOC100279339 or LOC100285088 or LOC100284854 or LOC100285088 or LOC100280696 or LOC100285088 or GRMZM2G170336 or LOC100285088 or LOC100191862 or LOC100285088 or LOC103634467 or LOC100285088 or LOC100304323 or LOC100285088 or LOC542127 or LOC100285088 or LOC100283692 or LOC100285088 or LOC103642738 or LOC100285088 or LOC103645214 or LOC100285088 or LOC100284107 or LOC100285088 or LOC100284107 or LOC100285088 or LOC109942298 or LOC100193447 or LOC103639352 or LOC100193447 or LOC100272553 or LOC100193447 or LOC103636518 or LOC100193447 or LOC100283489 or LOC100193447 or LOC103634175 or LOC100193447 or LOC100280936 or LOC100193447 or LOC100193772 or LOC100193447 or LOC103630226 or LOC100193447 or LOC100286359 or LOC100193447 or LOC100193755 or LOC100193447 or LOC100274751 or LOC100193447 or LOC100282690 or LOC100193447 or LOC100284132 or LOC100193447 or LOC100284577 or LOC100193447 or LOC732831 or LOC100193447 or LOC100279339 or LOC100193447 or LOC100284854 or LOC100193447 or LOC100280696 or LOC100193447 or GRMZM2G170336 or LOC100193447 or LOC100191862 or LOC100193447 or LOC103634467 or LOC100193447 or LOC100304323 or LOC100193447 or LOC542127 or LOC100193447 or LOC100283692 or LOC100193447 or LOC103642738 or LOC100193447 or LOC103645214 or LOC100193447 or LOC100284107 or LOC100193447 or LOC100284107 or LOC100193447 or LOC109942298 or LOC103639352 or LOC100272553 or LOC103639352 or LOC103636518 or LOC103639352 or LOC100283489 or LOC103639352 or LOC103634175 or LOC103639352 or LOC100280936 or LOC103639352 or LOC100193772 or LOC103639352 or LOC103630226 or LOC103639352 or LOC100286359 or LOC103639352 or LOC100193755 or LOC103639352 or LOC100274751 or LOC103639352 or LOC100282690 or LOC103639352 or LOC100284132 or LOC103639352 or LOC100284577 or LOC103639352 or LOC732831 or LOC103639352 or LOC100279339 or LOC103639352 or LOC100284854 or LOC103639352 or LOC100280696 or LOC103639352 or GRMZM2G170336 or LOC103639352 or LOC100191862 or LOC103639352 or LOC103634467 or LOC103639352 or LOC100304323 or LOC103639352 or LOC542127 or LOC103639352 or LOC100283692 or LOC103639352 or LOC103642738 or LOC103639352 or LOC103645214 or LOC103639352 or LOC100284107 or LOC103639352 or LOC100284107 or LOC103639352 or LOC109942298 or LOC100272553 or LOC103636518 or LOC100272553 or LOC100283489 or LOC100272553 or LOC103634175 or LOC100272553 or LOC100280936 or LOC100272553 or LOC100193772 or LOC100272553 or LOC103630226 or LOC100272553 or LOC100286359 or LOC100272553 or LOC100193755 or LOC100272553 or LOC100274751 or LOC100272553 or LOC100282690 or LOC100272553 or LOC100284132 or LOC100272553 or LOC100284577 or LOC100272553 or LOC732831 or LOC100272553 or LOC100279339 or LOC100272553 or LOC100284854 or LOC100272553 or LOC100280696 or LOC100272553 or GRMZM2G170336 or LOC100272553 or LOC100191862 or LOC100272553 or LOC103634467 or LOC100272553 or LOC100304323 or LOC100272553 or LOC542127 or LOC100272553 or LOC100283692 or LOC100272553 or LOC103642738 or LOC100272553 or LOC103645214 or LOC100272553 or LOC100284107 or LOC100272553 or LOC100284107 or LOC100272553 or LOC109942298 or LOC103636518 or LOC100283489 or LOC103636518 or LOC103634175 or LOC103636518 or LOC100280936 or LOC103636518 or LOC100193772 or LOC103636518 or LOC103630226 or LOC103636518 or LOC100286359 or LOC103636518 or LOC100193755 or LOC103636518 or LOC100274751 or LOC103636518 or LOC100282690 or LOC103636518 or LOC100284132 or LOC103636518 or LOC100284577 or LOC103636518 or LOC732831 or LOC103636518 or LOC100279339 or LOC103636518 or LOC100284854 or LOC103636518 or LOC100280696 or LOC103636518 or GRMZM2G170336 or LOC103636518 or LOC100191862 or LOC103636518 or LOC103634467 or LOC103636518 or LOC100304323 or LOC103636518 or LOC542127 or LOC103636518 or LOC100283692 or LOC103636518 or LOC103642738 or LOC103636518 or LOC103645214 or LOC103636518 or LOC100284107 or LOC103636518 or LOC100284107 or LOC103636518 or LOC109942298 or LOC100283489 or LOC103634175 or LOC100283489 or LOC100280936 or LOC100283489 or LOC100193772 or LOC100283489 or LOC103630226 or LOC100283489 or LOC100286359 or LOC100283489 or LOC100193755 or LOC100283489 or LOC100274751 or LOC100283489 or LOC100282690 or LOC100283489 or LOC100284132 or LOC100283489 or LOC100284577 or LOC100283489 or LOC732831 or LOC100283489 or LOC100279339 or LOC100283489 or LOC100284854 or LOC100283489 or LOC100280696 or LOC100283489 or GRMZM2G170336 or LOC100283489 or LOC100191862 or LOC100283489 or LOC103634467 or LOC100283489 or LOC100304323 or LOC100283489 or LOC542127 or LOC100283489 or LOC100283692 or LOC100283489 or LOC103642738 or LOC100283489 or LOC103645214 or LOC100283489 or LOC100284107 or LOC100283489 or LOC100284107 or LOC100283489 or LOC109942298 or LOC103634175 or LOC100280936 or LOC103634175 or LOC100193772 or LOC103634175 or LOC103630226 or LOC103634175 or LOC100286359 or LOC103634175 or LOC100193755 or LOC103634175 or LOC100274751 or LOC103634175 or LOC100282690 or LOC103634175 or LOC100284132 or LOC103634175 or LOC100284577 or LOC103634175 or LOC732831 or LOC103634175 or LOC100279339 or LOC103634175 or LOC100284854 or LOC103634175 or LOC100280696 or LOC103634175 or GRMZM2G170336 or LOC103634175 or LOC100191862 or LOC103634175 or LOC103634467 or LOC103634175 or LOC100304323 or LOC103634175 or LOC542127 or LOC103634175 or LOC100283692 or LOC103634175 or LOC103642738 or LOC103634175 or LOC103645214 or LOC103634175 or LOC100284107 or LOC103634175 or LOC100284107 or LOC103634175 or LOC109942298 or LOC100280936 or LOC100193772 or LOC100280936 or LOC103630226 or LOC100280936 or LOC100286359 or LOC100280936 or LOC100193755 or LOC100280936 or LOC100274751 or LOC100280936 or LOC100282690 or LOC100280936 or LOC100284132 or LOC100280936 or LOC100284577 or LOC100280936 or LOC732831 or LOC100280936 or LOC100279339 or LOC100280936 or LOC100284854 or LOC100280936 or LOC100280696 or LOC100280936 or GRMZM2G170336 or LOC100280936 or LOC100191862 or LOC100280936 or LOC103634467 or LOC100280936 or LOC100304323 or LOC100280936 or LOC542127 or LOC100280936 or LOC100283692 or LOC100280936 or LOC103642738 or LOC100280936 or LOC103645214 or LOC100280936 or LOC100284107 or LOC100280936 or LOC100284107 or LOC100280936 or LOC109942298 or LOC100193772 or LOC103630226 or LOC100193772 or LOC100286359 or LOC100193772 or LOC100193755 or LOC100193772 or LOC100274751 or LOC100193772 or LOC100282690 or LOC100193772 or LOC100284132 or LOC100193772 or LOC100284577 or LOC100193772 or LOC732831 or LOC100193772 or LOC100279339 or LOC100193772 or LOC100284854 or LOC100193772 or LOC100280696 or LOC100193772 or GRMZM2G170336 or LOC100193772 or LOC100191862 or LOC100193772 or LOC103634467 or LOC100193772 or LOC100304323 or LOC100193772 or LOC542127 or LOC100193772 or LOC100283692 or LOC100193772 or LOC103642738 or LOC100193772 or LOC103645214 or LOC100193772 or LOC100284107 or LOC100193772 or LOC100284107 or LOC100193772 or LOC109942298 or LOC103630226 or LOC100286359 or LOC103630226 or LOC100193755 or LOC103630226 or LOC100274751 or LOC103630226 or LOC100282690 or LOC103630226 or LOC100284132 or LOC103630226 or LOC100284577 or LOC103630226 or LOC732831 or LOC103630226 or LOC100279339 or LOC103630226 or LOC100284854 or LOC103630226 or LOC100280696 or LOC103630226 or GRMZM2G170336 or LOC103630226 or LOC100191862 or LOC103630226 or LOC103634467 or LOC103630226 or LOC100304323 or LOC103630226 or LOC542127 or LOC103630226 or LOC100283692 or LOC103630226 or LOC103642738 or LOC103630226 or LOC103645214 or LOC103630226 or LOC100284107 or LOC103630226 or LOC100284107 or LOC103630226 or LOC109942298 or LOC100286359 or LOC100193755 or LOC100286359 or LOC100274751 or LOC100286359 or LOC100282690 or LOC100286359 or LOC100284132 or LOC100286359 or LOC100284577 or LOC100286359 or LOC732831 or LOC100286359 or LOC100279339 or LOC100286359 or LOC100284854 or LOC100286359 or LOC100280696 or LOC100286359 or GRMZM2G170336 or LOC100286359 or LOC100191862 or LOC100286359 or LOC103634467 or LOC100286359 or LOC100304323 or LOC100286359 or LOC542127 or LOC100286359 or LOC100283692 or LOC100286359 or LOC103642738 or LOC100286359 or LOC103645214 or LOC100286359 or LOC100284107 or LOC100286359 or LOC100284107 or LOC100286359 or LOC109942298 or LOC100193755 or LOC100274751 or LOC100193755 or LOC100282690 or LOC100193755 or LOC100284132 or LOC100193755 or LOC100284577 or LOC100193755 or LOC732831 or LOC100193755 or LOC100279339 or LOC100193755 or LOC100284854 or LOC100193755 or LOC100280696 or LOC100193755 or GRMZM2G170336 or LOC100193755 or LOC100191862 or LOC100193755 or LOC103634467 or LOC100193755 or LOC100304323 or LOC100193755 or LOC542127 or LOC100193755 or LOC100283692 or LOC100193755 or LOC103642738 or LOC100193755 or LOC103645214 or LOC100193755 or LOC100284107 or LOC100193755 or LOC100284107 or LOC100193755 or LOC109942298 or LOC100274751 or LOC100282690 or LOC100274751 or LOC100284132 or LOC100274751 or LOC100284577 or LOC100274751 or LOC732831 or LOC100274751 or LOC100279339 or LOC100274751 or LOC100284854 or LOC100274751 or LOC100280696 or LOC100274751 or GRMZM2G170336 or LOC100274751 or LOC100191862 or LOC100274751 or LOC103634467 or LOC100274751 or LOC100304323 or LOC100274751 or LOC542127 or LOC100274751 or LOC100283692 or LOC100274751 or LOC103642738 or LOC100274751 or LOC103645214 or LOC100274751 or LOC100284107 or LOC100274751 or LOC100284107 or LOC100274751 or LOC109942298 or LOC100282690 or LOC100284132 or LOC100282690 or LOC100284577 or LOC100282690 or LOC732831 or LOC100282690 or LOC100279339 or LOC100282690 or LOC100284854 or LOC100282690 or LOC100280696 or LOC100282690 or GRMZM2G170336 or LOC100282690 or LOC100191862 or LOC100282690 or LOC103634467 or LOC100282690 or LOC100304323 or LOC100282690 or LOC542127 or LOC100282690 or LOC100283692 or LOC100282690 or LOC103642738 or LOC100282690 or LOC103645214 or LOC100282690 or LOC100284107 or LOC100282690 or LOC100284107 or LOC100282690 or LOC109942298 or LOC100284132 or LOC100284577 or LOC100284132 or LOC732831 or LOC100284132 or LOC100279339 or LOC100284132 or LOC100284854 or LOC100284132 or LOC100280696 or LOC100284132 or GRMZM2G170336 or LOC100284132 or LOC100191862 or LOC100284132 or LOC103634467 or LOC100284132 or LOC100304323 or LOC100284132 or LOC542127 or LOC100284132 or LOC100283692 or LOC100284132 or LOC103642738 or LOC100284132 or LOC103645214 or LOC100284132 or LOC100284107 or LOC100284132 or LOC100284107 or LOC100284132 or LOC109942298 or LOC100284577 or LOC732831 or LOC100284577 or LOC100279339 or LOC100284577 or LOC100284854 or LOC100284577 or LOC100280696 or LOC100284577 or GRMZM2G170336 or LOC100284577 or LOC100191862 or LOC100284577 or LOC103634467 or LOC100284577 or LOC100304323 or LOC100284577 or LOC542127 or LOC100284577 or LOC100283692 or LOC100284577 or LOC103642738 or LOC100284577 or LOC103645214 or LOC100284577 or LOC100284107 or LOC100284577 or LOC100284107 or LOC100284577 or LOC109942298 or LOC732831 or LOC100279339 or LOC732831 or LOC100284854 or LOC732831 or LOC100280696 or LOC732831 or GRMZM2G170336 or LOC732831 or LOC100191862 or LOC732831 or LOC103634467 or LOC732831 or LOC100304323 or LOC732831 or LOC542127 or LOC732831 or LOC100283692 or LOC732831 or LOC103642738 or LOC732831 or LOC103645214 or LOC732831 or LOC100284107 or LOC732831 or LOC100284107 or LOC732831 or LOC109942298 or LOC100279339 or LOC100284854 or LOC100279339 or LOC100280696 or LOC100279339 or GRMZM2G170336 or LOC100279339 or LOC100191862 or LOC100279339 or LOC103634467 or LOC100279339 or LOC100304323 or LOC100279339 or LOC542127 or LOC100279339 or LOC100283692 or LOC100279339 or LOC103642738 or LOC100279339 or LOC103645214 or LOC100279339 or LOC100284107 or LOC100279339 or LOC100284107 or LOC100279339 or LOC109942298 or LOC100284854 or LOC100280696 or LOC100284854 or GRMZM2G170336 or LOC100284854 or LOC100191862 or LOC100284854 or LOC103634467 or LOC100284854 or LOC100304323 or LOC100284854 or LOC542127 or LOC100284854 or LOC100283692 or LOC100284854 or LOC103642738 or LOC100284854 or LOC103645214 or LOC100284854 or LOC100284107 or LOC100284854 or LOC100284107 or LOC100284854 or LOC109942298 or LOC100280696 or GRMZM2G170336 or LOC100280696 or LOC100191862 or LOC100280696 or LOC103634467 or LOC100280696 or LOC100304323 or LOC100280696 or LOC542127 or LOC100280696 or LOC100283692 or LOC100280696 or LOC103642738 or LOC100280696 or LOC103645214 or LOC100280696 or LOC100284107 or LOC100280696 or LOC100284107 or LOC100280696 or LOC109942298 or GRMZM2G170336 or LOC100191862 or GRMZM2G170336 or LOC103634467 or GRMZM2G170336 or LOC100304323 or GRMZM2G170336 or LOC542127 or GRMZM2G170336 or LOC100283692 or GRMZM2G170336 or LOC103642738 or GRMZM2G170336 or LOC103645214 or GRMZM2G170336 or LOC100284107 or GRMZM2G170336 or LOC100284107 or GRMZM2G170336 or LOC109942298 or LOC100191862 or LOC103634467 or LOC100191862 or LOC100304323 or LOC100191862 or LOC542127 or LOC100191862 or LOC100283692 or LOC100191862 or LOC103642738 or LOC100191862 or LOC103645214 or LOC100191862 or LOC100284107 or LOC100191862 or LOC100284107 or LOC100191862 or LOC109942298 or LOC103634467 or LOC100304323 or LOC103634467 or LOC542127 or LOC103634467 or LOC100283692 or LOC103634467 or LOC103642738 or LOC103634467 or LOC103645214 or LOC103634467 or LOC100284107 or LOC103634467 or LOC100284107 or LOC103634467 or LOC109942298 or LOC100304323 or LOC542127 or LOC100304323 or LOC100283692 or LOC100304323 or LOC103642738 or LOC100304323 or LOC103645214 or LOC100304323 or LOC100284107 or LOC100304323 or LOC100284107 or LOC100304323 or LOC109942298 or LOC542127 or LOC100283692 or LOC542127 or LOC103642738 or LOC542127 or LOC103645214 or LOC542127 or LOC100284107 or LOC542127 or LOC100284107 or LOC542127 or LOC109942298 or LOC100283692 or LOC103642738 or LOC100283692 or LOC103645214 or LOC100283692 or LOC100284107 or LOC100283692 or LOC100284107 or LOC100283692 or LOC109942298 or LOC103642738 or LOC103645214 or LOC103642738 or LOC100284107 or LOC103642738 or LOC100284107 or LOC103642738 or LOC109942298 or LOC103645214 or LOC100284107 or LOC103645214 or LOC100284107 or LOC103645214 or LOC109942298 or LOC100284107 or LOC100284107 or LOC100284107 or LOC109942298 or LOC100284107 or LOC109942298

8. dTDPglucose 4,6-hydro-lyase (R06513[p])
   dTDP-D-Glucose ⇌ H2O + 4,6-Dideoxy-4-Oxo-dTDP-D-Glucose  ( Bundle sheath plastid)
   Genes: LOC100191862 or LOC100273781

9. dTDPglucose 4,6-hydro-lyase (R06513[q])
   dTDP-D-Glucose ⇌ H2O + 4,6-Dideoxy-4-Oxo-dTDP-D-Glucose  ( Mesophyll plastid)
   Genes: LOC100191862 or LOC100273781

10. 1D-myo-inositol-3-phosphate lyase (isomerizing) (R07324[p])
   Alpha-Glc-6-P → 1-L-Myo-Inositol-1-P  ( Bundle sheath plastid)
   Genes: LOC100384851

11. 1D-myo-Inositol 3-phosphate phosphohydrolase (R01187[p])
   H2O + 1-L-Myo-Inositol-1-P → Orthophosphate + Myo-Inositol  ( Bundle sheath plastid)
   Genes: LOC100283131 or LOC100280816 or LOC100384405

Genes: LOC100283131, LOC100280816, LOC100384405, sm1, GRMZM5G878607, LOC103647545, LOC100383103, LOC100274888, LOC103637966, LOC103638108, LOC100283867, LOC100383292, LOC100273781, LOC100285088, LOC100193447, LOC103639352, LOC100272553, LOC103636518, LOC100283489, LOC103634175, LOC100280936, LOC100193772, LOC103630226, LOC100286359, LOC100193755, LOC100274751, LOC100282690, LOC100284132, LOC100284577, LOC732831, LOC100279339, LOC100284854, LOC100280696, GRMZM2G170336, LOC100191862, LOC103634467, LOC100304323, LOC542127, LOC100283692, LOC103642738, LOC103645214, LOC100284107, LOC109942298, LOC100384851